One subsystem of AGORA2 Bacteroides sp 2 2 4, a genome-scale metabolic model of Bacteroides sp 2 2 4, version 2.01: 31 reactions and 31 genes.

1. 4-amino-4-deoxychorismate synthase, EC 2.6.1.85
   chorismate + L-glutamine → 4-amino-4-deoxychorismate + L-glutamate  (cytosol)
   Genes: 469590.5.3761_21.peg or 469590.5.4590_22.peg

2. 4-aminobenzoate synthase, EC 4.1.3.38
   4-amino-4-deoxychorismate → 4-Aminobenzoate + H+ + Pyruvate  (cytosol)
   Genes: 469590.5.4589.peg

3. dihydropteroate synthase, EC 2.5.1.15
   2-Amino-4-hydroxy-6-hydroxymethyl-7,8-dihydropteridine + 4-Aminobenzoate → Dihydropteroate + H2O  (cytosol)
   Genes: 469590.5.peg.3529

4. dihydrofolate synthase, EC 6.3.2.12
   ATP + Dihydropteroate + L-glutamate → ADP + 7,8-Dihydrofolate + H+ + phosphate  (cytosol)
   Genes: 469590.5.4849_11_19.peg

5. dihydrofolate reductase, EC 1.5.1.3
   7,8-Dihydrofolate + NADP+ ⇌ Folate + NADPH  (cytosol)
   Genes: 469590.5.peg.1154 or 469590.5.peg.2999 or 469590.5.peg.3217

6. Dihydrofolate Reductase, EC 1.5.1.3
   7,8-Dihydrofolate + H+ + NADPH ⇌ NADP+ + 5,6,7,8-Tetrahydrofolate  (cytosol)
   Genes: 469590.5.1154_12.peg or 469590.5.2999_12.peg or 469590.5.3217_12.peg

7. Folylpolyglutamate Synthetase, EC 6.3.2.17
   ATP + 4 L-glutamate + 5,6,7,8-Tetrahydrofolate → pentaglutamyl folate (THF) + ADP + 3 H2O + H+ + phosphate  (cytosol)
   Genes: 469590.5.peg.4849

8. TetrahydrofolateL-glutamate gamma-ligase (ADP-forming), EC 6.3.2.17
   ATP + L-glutamate + 5,6,7,8-Tetrahydrofolate → ADP + H+ + phosphate + Tetrahydrofolyl-[Glu](2)  (cytosol)
   Genes: 469590.5.4849_11_19.peg

9. Formate-Tetrahydrofolate Ligase, EC 6.3.2.17
   ATP + Formate + 5,6,7,8-Tetrahydrofolate → 10-Formyltetrahydrofolate + ADP + phosphate  (cytosol)
   Genes: 469590.5.peg.4654

10. Folylpolyglutamate Synthetase (10Fthf), EC 6.3.2.17
   10-Formyltetrahydrofolate + ATP + 4 L-glutamate → 10-formyltetrahydrofolate-[Glu](5) + ADP + 3 H2O + H+ + phosphate  (cytosol)
   Genes: 469590.5.peg.4849

11. formyltetrahydrofolate deformylase, EC 3.5.1.10
   10-Formyltetrahydrofolate + H2O → Formate + H+ + 5,6,7,8-Tetrahydrofolate  (cytosol)
   Genes: 469590.5.peg.4788

12. Glutamate formiminotransferase (EC 2.1.2.5) @ Glutamate formyltransferase
   5-Formiminotetrahydrofolate + L-glutamate ⇌ N-Formimidoyl-L-glutamate + H+ + 5,6,7,8-Tetrahydrofolate  (cytosol)
   Genes: 469590.5.peg.4348

13. Methenyltetrahydrofolate Cyclohydrolase, EC 3.5.4.9
   H2O + 5,10-Methenyltetrahydrofolate ⇌ 10-Formyltetrahydrofolate + H+  (cytosol)
   Genes: 469590.5.peg.124 or 469590.5.peg.4654

14. dihydropteroate synthase, EC 2.5.1.15
   4-Aminobenzoate + 6-hydroxymethyl-dihydropterin pyrophosphate → Dihydropteroate + Diphosphate  (cytosol)
   Genes: 469590.5.peg.3529

15. dihydropteroate synthase, EC 2.5.1.15
   2-Amino-4-hydroxy-6-hydroxymethyl-7,8-dihydropteridine diphosphate + 4-Aminobenzoate → Dihydropteroate + Diphosphate  (cytosol)
   Genes: 469590.5.3529.peg

16. alkaline phosphatase (Dihydroneopterin), EC 3.1.3.1
   7,8-dihydroneopterin 3-triphosphate(4-) + 3 H2O → Dihydroneopterin + 2 H+ + 3 phosphate  (cytosol)
   Genes: 469590.5.peg.1344 or 469590.5.peg.2012 or 469590.5.peg.3476

17. dihydroneopterin aldolase, EC 4.1.2.25
   Dihydroneopterin → 2-Amino-4-hydroxy-6-hydroxymethyl-7,8-dihydropteridine + glycolaldehyde  (cytosol)
   Genes: 469590.5.3101_7.peg

18. 2-amino-4-hydroxy-6-hydroxymethyldihydropteridine diphosphokinase, EC 2.7.6.3
   2-Amino-4-hydroxy-6-hydroxymethyl-7,8-dihydropteridine + ATP → 2-Amino-4-hydroxy-6-hydroxymethyl-7,8-dihydropteridine diphosphate + AMP + H+  (cytosol)
   Genes: 469590.5.1429.peg or 469590.5.4608.peg

19. dihydroneopterin aldolase, EC 4.1.2.25
   Dihydroneopterin → 6-hydroxymethyl dihydropterin + glycolaldehyde  (cytosol)
   Genes: 469590.5.peg.3101

20. 6-hydroxymethyl-dihydropterin pyrophosphokinase, EC 2.7.6.3
   6-hydroxymethyl dihydropterin + ATP → 6-hydroxymethyl-dihydropterin pyrophosphate + AMP + H+  (cytosol)
   Genes: 469590.5.peg.1429 or 469590.5.peg.4608

21. Meso-diaminopimelate D-dehydrogenase, EC 1.4.1.16
   meso-2,6-Diaminoheptanedioate + H2O + NADP+ ⇌ H+ + L-2-Amino-6-oxopimelate + NADPH + Ammonium  (cytosol)
   Genes: 469590.5.4795.peg

22. Dihydroneopterin triphosphate pyrophosphatase, EC 3.6.1.-
   7,8-dihydroneopterin 3-triphosphate(4-) + H2O → Dihydroneopterin monophosphate + H+ + Diphosphate  (cytosol)

23. Dihydroneopterin monophosphate dephosphorylase, EC 3.6.1.-
   Dihydroneopterin monophosphate + H2O → Dihydroneopterin + phosphate  (cytosol)

24. Formiminotetrahydrofolate Cyclodeaminase (Ec 4.3.1.4), EC 3.2.1.18
   5-Formiminotetrahydrofolate + 2 H+ ⇌ 5,10-Methenyltetrahydrofolate + Ammonium  (cytosol)
   Genes: 469590.5.peg.4346

25. Methylenetetrahydrofolate Dehydrogenase (NADP), EC 1.5.1.5
   5,10-Methylenetetrahydrofolate + NADP+ ⇌ 5,10-Methenyltetrahydrofolate + NADPH  (cytosol)
   Genes: 469590.5.peg.124

26. 5-Formethyltetrahydrofolate Cyclo-Ligase, EC 6.3.3.2
   5-formyltetrahydrofolate(2-) + ATP → ADP + 5,10-Methenyltetrahydrofolate + phosphate  (cytosol)
   Genes: 469590.5.peg.1919

27. methylenetetrahydrofolate reductase NADPH2, EC 1.5.1.20
   5-Methyltetrahydrofolate + NADP+ ⇌ 2 H+ + 5,10-Methylenetetrahydrofolate + NADPH  (cytosol)
   Genes: 469590.5.peg.3369

28. GTP 7, 8-8, 9-Dihydrolase, EC 3.5.4.16
   GTP + H2O → Formamidopyrimidine nucleoside triphosphate  (cytosol)
   Genes: 469590.5.peg.4035

29. Formamidopyrimidine Nucleoside Triphosphate 7, 8-8, 9-Dihydrolase, EC 3.5.4.16
   Formamidopyrimidine nucleoside triphosphate + H2O → 2,5-Diaminopyrimidine nucleoside triphosphate + Formate + H+  (cytosol)
   Genes: 469590.5.peg.4035

30. GTP 7, 8-8, 9-Dihydrolase, EC 3.5.4.16
   2,5-Diaminopyrimidine nucleoside triphosphate → 2,5-Diamino-6-(5-triphosphoryl-3,4-trihydroxy-2-oxopentyl)- amino-4-oxopyrimidine  (cytosol)
   Genes: 469590.5.peg.4035

31. 2-Amino-4-Hydroxy-6- (Erythro-1, 2, 3-Trihydroxypropyl) Dihydropteridine Triphosphate 7, 8-8, 9-Dihydrolase, EC 3.5.4.16
   7,8-dihydroneopterin 3-triphosphate(4-) + H2O → 2,5-Diamino-6-(5-triphosphoryl-3,4-trihydroxy-2-oxopentyl)- amino-4-oxopyrimidine  (cytosol)
   Genes: 469590.5.peg.4035

Subsystem: Folate metabolism